Lactobacillus plantarum strain L31-1 (Tjmoutinho/Lactobacillus): Methane metabolism
Organism: Lactiplantibacillus plantarum
3 reactions and 5 genes.
The model file names no subsystems; reactions are grouped by the subsystem or pathway that their identifiers have in BiGG, VMH, KEGG or MetaCyc, so a group may be only a fragment of its pathway.

1. ATP:D-fructose-6-phosphate 1-phosphotransferase (rxn00545_c), EC 2.7.1.11
   ATP + D-fructose-6-phosphate <=> ADP + H+ + D-fructose-1,6-bisphosphate  (cytosol)
   Genes: 1590_._150_._peg_._3138 or (1590_._150_._peg_._2249 or 1590_._150_._peg_._912)

2. D-Fructose-1,6-bisphosphate 1-phosphohydrolase (rxn00549_c), EC 3.1.3.11
   H2O + D-fructose-1,6-bisphosphate => Phosphate + D-fructose-6-phosphate  (cytosol)
   Genes: 1590_._150_._peg_._2600

3. D-fructose-1,6-bisphosphate D-glyceraldehyde-3-phosphate-lyase (glycerone-phosphate-forming) (rxn00786_c), EC 4.1.2.13
   D-fructose-1,6-bisphosphate <=> Glycerone-phosphate + Glyceraldehyde3-phosphate  (cytosol)
   Genes: 1590_._150_._peg_._1594